iFX1469 (FengxuSysbio/Mech-GEM): Carbohydrate metabolism
Organism: an organism or community that the file does not name
244 reactions and 221 genes.

reaction | equation | compartment | EC | gene rule | PMID
2-ketogluconokinase | 2-keto-D-gluconate + ATP => 2-dehydro-6-phospho-D-gluconate + ADP + H+ | cytoplasm | 2.7.1.13 | GA0070618_3884 or GA0070618_6003 | -
2-keto-3-deoxy-L-rhamnonate 4-dehydrogenase | 2-dehydro-3-deoxy-L-rhamnonate + NAD+ => 2,4-didehydro-3-deoxy-L-rhamnonate + H+ + NADH | cytoplasm | 1.1.1.401 | GA0070618_5625 | -
4-hydroxybutyrate:CoA ligase (ADP-forming) | ATP + CoA + 4-hydroxybutanoate => 4-hydroxybutanoyl-CoA + ADP + Phosphate | cytoplasm | - | GA0070618_0375 | -
5-dehydro-D-gluconate reductase | 5-Dehydro-D-gluconate + H+ + NADPH <=> D-Gluconate + NADP+ | cytoplasm | 1.1.1.69 | GA0070618_5405 | -
gluconokinase | ATP + D-Gluconate => 6-Phospho-D-gluconate + ADP + H+ | cytoplasm | 2.7.1.12 | GA0070618_3882 | -
phosphogluconate dehydrogenase (NADP) | 6-Phospho-D-gluconate + NADP+ <=> CO2 + NADPH + D-Ribulose 5-phosphate | cytoplasm | 1.1.1.44 | GA0070618_1966 | -
phosphogluconate dehydrogenase (NAD) | 6-Phospho-D-gluconate + NAD+ <=> CO2 + NADH + D-Ribulose 5-phosphate | cytoplasm | 1.1.1.343 | GA0070618_1966 | -
ribulose 5-phosphate 3-epimerase | D-Ribulose 5-phosphate <=> D-Xylulose 5-phosphate | cytoplasm | 5.1.3.1 | GA0070618_6402 | -
phosphoketolase | Phosphate + D-Xylulose 5-phosphate => Acetyl phosphate + Glyceraldehyde 3-phosphate + H2O | cytoplasm | 4.1.2.9 | GA0070618_0268 | -
acetate kinase | Acetate + ATP <=> Acetyl phosphate + ADP | cytoplasm | 2.7.2.1 | GA0070618_3119 | -
phosphotransacetylase | Acetyl-CoA + Phosphate <=> Acetyl phosphate + CoA | cytoplasm | 2.3.1.8 | GA0070618_3120 | -
deoxyribose-phosphate aldolase | 2-Deoxy-D-ribose 5-phosphate <=> Acetaldehyde + Glyceraldehyde 3-phosphate | cytoplasm | 4.1.2.4 | GA0070618_1175 | -
alcohol dehydrogenase (ethanol) | Ethanol + NAD+ <=> Acetaldehyde + H+ + NADH | cytoplasm | 1.1.1.1 | GA0070618_0153 or GA0070618_3115 or GA0070618_5053 or GA0070618_5138 | -
alcohol dehydrogenase (ethanol, NADP) | Ethanol + NADP+ <=> Acetaldehyde + H+ + NADPH | cytoplasm | 1.1.1.71 | - | -
aldehyde dehydrogenase (acetaldehyde, NAD) | Acetaldehyde + H2O + NAD+ => Acetate + 2 H+ + NADH | cytoplasm | 1.2.1.3 | GA0070618_0962 or GA0070618_0984 or GA0070618_1176 or GA0070618_5054 or GA0070618_5278 or GA0070618_5736 | -
acetyl-CoA synthetase | Acetate + ATP + CoA => Acetyl-CoA + AMP + Diphosphate | cytoplasm | 6.2.1.1 | GA0070618_1593 | -
acetate-CoA ligase (ADP-forming) | Acetate + ATP + CoA <=> Acetyl-CoA + ADP + Phosphate | cytoplasm | 6.2.1.13 | GA0070618_0375 | -
citrate synthase | Acetyl-CoA + H2O + Oxaloacetate => Citrate + CoA + H+ | cytoplasm | 2.3.3.1 | GA0070618_1491 or GA0070618_6178 | -
aconitase (half-reaction A, Citrate hydro-lyase) | Citrate <=> cis-Aconitate + H2O | cytoplasm | 4.2.1.3 | GA0070618_4113 | -
aconitate isomerase (spontaneous) | trans-Aconitate <=> cis-Aconitate | cytoplasm | 5.3.3.7 | GA0070618_4113 | -
aconitase (half-reaction B, Isocitrate hydro-lyase) | cis-Aconitate + H2O <=> Isocitrate | cytoplasm | 4.2.1.3 | GA0070618_4113 | -
isocitrate dehydrogenase (NADP) | Isocitrate + NADP+ <=> 2-Oxoglutarate + CO2 + NADPH | cytoplasm | 1.1.1.42 | idh | -
2-Oxogluterate dehydrogenase | 2-Oxoglutarate + CoA + NAD+ => CO2 + NADH + Succinyl-CoA | cytoplasm | 1.2.1.52, 1.2.4.2, 1.8.1.4 | (GA0070618_3124 and GA0070618_3769 and GA0070618_3770) or (GA0070618_3124 and GA0070618_3769 and GA0070618_1163) | -
succinyl-CoA-glutarate CoA-transferase | Glutarate + Succinyl-CoA => Glutaryl-CoA + Succinate | cytoplasm | 2.8.3.13 | GA0070618_4410 | -
Isocitrate lyase | Isocitrate <=> Glyoxylate + Succinate | cytoplasm | 4.1.3.1 | GA0070618_4835 | -
glyoxalate carboligase | 2 Glyoxylate + H+ <=> 2-Hydroxy-3-oxopropanoate + CO2 | cytoplasm | 4.1.1.47 | GA0070618_0037 | -
5-dehydro-4-deoxyglucarate aldolase | 5-Dehydro-4-deoxy-D-glucarate <=> 2-Hydroxy-3-oxopropanoate + Pyruvate | cytoplasm | 4.1.2.20 | - | -
beta-alanine aminotransferase;beta-alanine transaminase | L-Alanine + Malonate semialdehyde <=> beta-Alanine + Pyruvate | cytoplasm | 2.6.1.18 | - | -
3-Aminopropanoate:2-oxoglutarate aminotransferase | 2-Oxoglutarate + beta-Alanine <=> L-Glutamate + Malonate semialdehyde | cytoplasm | 2.6.1.19, 2.6.1.55 | GA0070618_4471 | -
5-dehydro-2-deoxyphosphogluconate aldolase | 5-dehydro-2-deoxy-D-gluconate 6-phosphate <=> Dihydroxyacetone phosphate + Malonate semialdehyde | cytoplasm | 4.1.2.29 | - | -
fructose-bisphosphate aldolase | D-Fructose 1,6-bisphosphate <=> Dihydroxyacetone phosphate + Glyceraldehyde 3-phosphate | cytoplasm | 4.1.2.13 | GA0070618_1833 or GA0070618_4161 | -
D-Fructose 1-phosphate D-glyceraldehyde-3-phosphate-lyase | D-Fructose 1-phosphate <=> Dihydroxyacetone phosphate + D-Glyceraldehyde | cytoplasm | 4.1.2.13 | GA0070618_1833 or GA0070618_4161 | -
Sedoheptulose 1,7-bisphosphate D-glyceraldehyde-3-phosphate-lyase | Sedoheptulose 1,7-bisphosphate <=> Dihydroxyacetone phosphate + D-Erythrose 4-phosphate | cytoplasm | 4.1.2.13 | GA0070618_1833 or GA0070618_4161 | -
L-xylulose 1-phosphate glycolaldehyde-lyase (glycerone-phosphate-forming) | L-xylulose1-phosphate <=> Dihydroxyacetone phosphate + Glycolaldehyde | cytoplasm | 4.1.2.19 | GA0070618_4556 | -
beta-D-fructose-1,6-bisphosphate D-glyceraldehyde-3-phosphate-lyase (glycerone-phosphate-forming) | beta-D-Fructose 1,6-bisphosphate <=> Dihydroxyacetone phosphate + Glyceraldehyde 3-phosphate | cytoplasm | 4.1.2.13 | GA0070618_1833 or GA0070618_4161 | -
Rhamnulose-1-phosphate aldolase | L-Rhamnulose 1-phosphate <=> Dihydroxyacetone phosphate + L-Lactaldehyde | cytoplasm | 4.1.2.19 | GA0070618_4556 | -
Tagatose-bisphosphate aldolase | D-Tagatose 1,6-biphosphate <=> Dihydroxyacetone phosphate + Glyceraldehyde 3-phosphate | cytoplasm | 4.1.2.40 | GA0070618_5974 and GA0070618_4161 | -
triose-phosphate isomerase | Dihydroxyacetone phosphate <=> Glyceraldehyde 3-phosphate | cytoplasm | 5.3.1.1 | GA0070618_4055 | -
glyceraldehyde-3-phosphate dehydrogenase | Glyceraldehyde 3-phosphate + NAD+ + Phosphate <=> 3-Phospho-D-glyceroyl phosphate + H+ + NADH | cytoplasm | 1.2.1.12 | GA0070618_4053 | -
phosphoglycerate kinase | 3-Phospho-D-glycerate + ATP <=> 3-Phospho-D-glyceroyl phosphate + ADP | cytoplasm | 2.7.2.3 | GA0070618_4054 | -
transaldolase | Glyceraldehyde 3-phosphate + Sedoheptulose 7-phosphate <=> D-Erythrose 4-phosphate + D-Fructose 6-phosphate | cytoplasm | 2.2.1.2 | GA0070618_4061 | -
sedoheptulose-7-phosphate:D-glyceraldehyde-3-phosphate glyceronetransferase | Glyceraldehyde 3-phosphate + Sedoheptulose 7-phosphate <=> D-Erythrose 4-phosphate + beta-D-Fructose 6-phosphate | cytoplasm | 2.2.1.2 | GA0070618_4061 | -
transketolase | D-Erythrose 4-phosphate + D-Xylulose 5-phosphate <=> D-Fructose 6-phosphate + Glyceraldehyde 3-phosphate | cytoplasm | 2.2.1.1 | GA0070618_4062 | -
D-fructose-6-phosphate D-erythrose-4-phosphate-lyase (adding phosphate acetyl-phosphate-forming);fructose-6-phosphate phosphoketolase;D-fructose 6-phosphate phosphoketolase | D-Fructose 6-phosphate + Phosphate => Acetyl phosphate + D-Erythrose 4-phosphate + H2O | cytoplasm | 4.1.2.22 | GA0070618_0268 | -
beta-D-Fructose 6-phosphate:D-glyceraldehyde-3-phosphate glycolaldehyde transferase | beta-D-Fructose 6-phosphate + Glyceraldehyde 3-phosphate <=> D-Erythrose 4-phosphate + D-Xylulose 5-phosphate | cytoplasm | 2.2.1.1 | GA0070618_4062 | -
L-ribulose-phosphate 4-epimerase | L-Ribulose 5-phosphate <=> D-Xylulose 5-phosphate | cytoplasm | 5.1.3.4 | - | -
transketolase | alpha-D-Ribose 5-phosphate + D-Xylulose 5-phosphate <=> Glyceraldehyde 3-phosphate + Sedoheptulose 7-phosphate | cytoplasm | 2.2.1.1 | GA0070618_4062 | -
phosphofructokinase (s7p) | ATP + Sedoheptulose 7-phosphate => ADP + H+ + Sedoheptulose 1,7-bisphosphate | cytoplasm | 2.7.1.11 | GA0070618_3834 | -
Phosphoric-monoester hydrolases | H2O + Sedoheptulose 1,7-bisphosphate => Phosphate + Sedoheptulose 7-phosphate | cytoplasm | 3.1.3.11 | GA0070618_1115 | -
mannose-6-phosphate isomerase | D-Mannose 6-phosphate <=> D-Fructose 6-phosphate | cytoplasm | 5.3.1.8 | GA0070618_0949 | -
phosphofructokinase | ATP + D-Fructose 6-phosphate => ADP + D-Fructose 1,6-bisphosphate + H+ | cytoplasm | 2.7.1.11 | GA0070618_3834 | -
fructose-bisphosphatase | D-Fructose 1,6-bisphosphate + H2O => D-Fructose 6-phosphate + Phosphate | cytoplasm | 3.1.3.11 | GA0070618_1115 | -
glucose-6-phosphate isomerase | D-Glucose 6-phosphate <=> D-Fructose 6-phosphate | cytoplasm | 5.3.1.9 | - | -
lactaldehyde dehydrogenase | H2O + L-Lactaldehyde + NAD+ => 2 H+ + L-Lactate + NADH | cytoplasm | 1.2.1.22 | GA0070618_4654 | -
Glycolaldehyde dehydrogenase | Glycolaldehyde + H2O + NAD+ => Glycolate + 2 H+ + NADH | cytoplasm | 1.2.1.21 | GA0070618_4654 | -
Glycolate oxidase | Glycolate + O2 => Glyoxylate + Hydrogen peroxide | cytoplasm | 1.1.3.15 | GA0070618_2608 | -
glycolate dehydrogenase;glyoxylate reductase | Glyoxylate + H+ + NADH => Glycolate + NAD+ | cytoplasm | 1.1.1.26 | GA0070618_0642 | -
(S)-2-hydroxy-acid oxidase | Glycolate + Ubiquinone => Glyoxylate + ubiquinol-8 | cytoplasm | 1.1.3.15 | GA0070618_2608 or GA0070618_5545 | -
malate synthase | Acetyl-CoA + Glyoxylate + H2O => CoA + H+ + L-Malate | cytoplasm | 2.3.3.9 | GA0070618_4836 or GA0070618_5366 | -
fumarase | Fumarate + H2O <=> L-Malate | cytoplasm | 4.2.1.2 | GA0070618_2517 or GA0070618_2542 | -
malate thiokinase | ATP + CoA + L-Malate <=> ADP + (S)-malyl-CoA + Phosphate | cytoplasm | 6.2.1.9 | GA0070618_2966 | -
malyl-CoA lyase;malyl coenzyme A lyase;(S)-malyl-CoA lyase;L-malyl CoA lyase | (S)-malyl-CoA <=> Acetyl-CoA + Glyoxylate | cytoplasm | 4.1.3.24 | - | -
glucosamine-1-phosphate N-acetyltransferase | Acetyl-CoA + D-Glucosamine 1-phosphate <=> N-Acetyl-D-glucosamine 1-phosphate + CoA + H+ | cytoplasm | 2.3.1.157 | GA0070618_1239 | -
UDP-N-acetylglucosamine diphosphorylase | N-Acetyl-D-glucosamine 1-phosphate + H+ + UTP <=> Diphosphate + UDP-N-acetyl-D-glucosamine | cytoplasm | 2.7.7.23 | GA0070618_1239 | -
UDP-N-acetylglucosamine 2-epimerase | UDP-N-acetyl-D-glucosamine <=> UDP-N-acetyl-D-mannosamine | cytoplasm | 5.1.3.14 | - | -
UDP-N-acetylglucosamine 1-carboxyvinyltransferase | Phosphoenolpyruvate + UDP-N-acetyl-D-glucosamine <=> Phosphate + UDP-N-acetyl-3-O-(1-carboxyvinyl)-D-glucosamine | cytoplasm | 2.5.1.7 | GA0070618_3788 | -
UDP-N-acetylenolpyruvoylglucosamine reductase | H+ + NADPH + UDP-N-acetyl-3-O-(1-carboxyvinyl)-D-glucosamine => NADP+ + UDP-N-acetylmuramate | cytoplasm | 1.3.1.98 | GA0070618_2677 | -
D-glucose O-acetyltransferase | Acetyl-CoA + D-Glucose <=> 6-Acetyl-D-glucose + CoA | cytoplasm | 2.3.1.79 | GA0070618_3035 | -
maltose O-acetyltransferase | Acetyl-CoA + Maltose <=> Acetyl-maltose + CoA | cytoplasm | 2.3.1.79 | GA0070618_3035 | -
pyruvate:ferredoxin oxidoreductase;pyruvate ferredoxin oxidoreductase;pyruvate-ferredoxin oxidoreductase;pyruvate synthase | CoA + 2 Oxidized ferredoxin + Pyruvate <=> Acetyl-CoA + CO2 + 2 Reduced ferredoxin + H+ | cytoplasm | 1.2.7.1 | GA0070618_1346 or GA0070618_1347 | -
malic enzyme (NAD) | L-Malate + NAD+ => CO2 + NADH + Pyruvate | cytoplasm | 1.1.1.38 | GA0070618_3112 or GA0070618_0387 | -
D-lactate dehydrogenase | D-Lactate + NAD+ <=> H+ + NADH + Pyruvate | cytoplasm | 1.1.1.28 | dldh or dldh2 | -
pyruvate carboxylase | ATP + Bicarbonate + Pyruvate => ADP + H+ + Oxaloacetate + Phosphate | cytoplasm | 6.4.1.1 | GA0070618_1154 or GA0070618_1939 or GA0070618_2425 or GA0070618_4799 | -
ITP:oxaloacetate carboxy-lyase (adding ITP; phosphoenolpyruvate-forming) | ITP + Oxaloacetate <=> CO2 + IDP + Phosphoenolpyruvate | cytoplasm | 4.1.1.32 | GA0070618_1132 | -
enolase | D-Glycerate 2-phosphate <=> H2O + Phosphoenolpyruvate | cytoplasm | 4.2.1.11 | GA0070618_1093 | -
phosphoenolpyruvate carboxykinase (GTP) | GTP + Oxaloacetate <=> CO2 + GDP + Phosphoenolpyruvate | cytoplasm | 4.1.1.32 | GA0070618_1132 | -
phosphoenolpyruvate carboxylase | CO2 + H2O + Phosphoenolpyruvate => H+ + Oxaloacetate + Phosphate | cytoplasm | 4.1.1.31 | GA0070618_1103 | -
malate dehydrogenase | H+ + NADH + Oxaloacetate => L-Malate + NAD+ | cytoplasm | 1.1.1.37 | mdh | -
malic enzyme (NADP) | L-Malate + NADP+ => CO2 + NADPH + Pyruvate | cytoplasm | 1.1.1.40 | GA0070618_3112 or GA0070618_0387 | -
pyruvate dehydrogenase | CoA + NAD+ + Pyruvate => Acetyl-CoA + CO2 + NADH | cytoplasm | 2.3.1.12 | GA0070618_5124 and GA0070618_5554 and GA0070618_3676 and GA0070618_3771 and GA0070618_5529 and GA0070618_1870 | -
Pyruvate dehydrogenase (cytochrome) | H2O + Pyruvate + Ubiquinone => Acetate + CO2 + ubiquinol-8 | cytoplasm | 1.2.5.1 | GA0070618_4525 | -
acetate CoA-transferase | Acetate + Butanoyl-CoA => Acetyl-CoA + butanoate | cytoplasm | 2.8.3.1, 2.8.3.8 | pcaJ | -
Butanoate:CoA ligase (AMP-forming) | ATP + butanoate + CoA => AMP + Butanoyl-CoA + Diphosphate | cytoplasm | 6.2.1.2 | acsA | -
N-acetylglucosamine-6-phosphate deacetylase | N-Acetyl-D-glucosamine 6-phosphate + H2O <=> Acetate + D-Glucosamine 6-phosphate | cytoplasm | 3.5.1.25 | GA0070618_2568 | -
phosphoglucosamine mutase | D-Glucosamine 1-phosphate <=> D-Glucosamine 6-phosphate | cytoplasm | 5.4.2.10 | GA0070618_2905 | -
pyruvate dehydrogenase (acetyl-transferring) | H+ + lipoamide + Pyruvate => S-Acetyldihydrolipoamide + CO2 | cytoplasm | 1.2.4.1 | GA0070618_1868 or GA0070618_1869 or GA0070618_0186 or GA0070618_3676 or GA0070618_5530 or GA0070618_5531 | -
Pyruvate,phosphate dikinase | ATP + Phosphate + Pyruvate <=> AMP + H+ + Phosphoenolpyruvate + Diphosphate | cytoplasm | 2.7.9.1 | GA0070618_3518 | -
pyruvate kinase | ADP + H+ + Phosphoenolpyruvate => ATP + Pyruvate | cytoplasm | 2.7.1.40 | GA0070618_3986 | -
Pyruvate,water dikinase | ATP + H2O + Pyruvate => AMP + 2 H+ + Phosphoenolpyruvate + Phosphate | cytoplasm | 2.7.9.2 | GA0070618_3518 | -
oxaloacetate carboxy-lyase (pyruvate-forming) | H+ + Oxaloacetate => CO2 + Pyruvate | cytoplasm | 1.1.1.38 | GA0070618_3112 or GA0070618_0387 | -
Phosphoenolpyruvate carboxykinase (ATP) | ATP + Oxaloacetate => ADP + CO2 + Phosphoenolpyruvate | cytoplasm | 4.1.1.49 | - | -
Glycolate oxidase | Glycolate + Menaquinone 9 => Glyoxylate + Menaquinol 9 | cytoplasm | - | GA0070618_2608 | -
Glycolate oxidase | 2-Demethylmenaquinone + Glycolate => Demethylmenaquinol + Glyoxylate | cytoplasm | - | - | -
methylmalonate-semialdehyde dehydrogenase (malonic semialdehyde) | CoA + Malonate semialdehyde + NAD+ => CO2 + NADH | cytoplasm | 1.2.1.27 | GA0070618_4740 | -
succinate:quinone oxidoreductase | Quinone + Succinate <=> Fumarate + Hydroquinone | cytoplasm | 1.3.5.1, 1.3.5.4 | (GA0070618_0059 and GA0070618_0058) or (GA0070618_0059 and dhsA) or (GA0070618_0059 and GA0070618_3012) or (GA0070618_0059 and GA0070618_1494) or (dhsB and GA0070618_0058) or (dhsB and dhsA) or (dhsB and GA0070618_3012) or (dhsB and GA0070618_1494) or (GA0070618_3011 and GA0070618_0058) or (GA0070618_3011 and dhsA) or (GA0070618_3011 and GA0070618_3012) or (GA0070618_3011 and GA0070618_1494) | -
succinyl-CoA synthetase (ADP-forming) | ATP + CoA + Succinate <=> ADP + Phosphate + Succinyl-CoA | cytoplasm | 6.2.1.5 | (GA0070618_2965 and GA0070618_2966) or (GA0070618_2965 and GA0070618_2966) | -
2-Oxogluterate dehydrogenase (NADP via ferredoxin) | 2-Oxoglutarate + CoA + NADP+ => CO2 + NADPH + Succinyl-CoA | cytoplasm | - | GA0070618_1347 and GA0070618_1346 | -
R00621 | 2-Oxoglutarate + H+ + Thiamine diphosphate => 3-Carboxy-1-hydroxypropyl-ThPP + CO2 | cytoplasm | 1.4.3.6 | GA0070618_3124 | -
R03316 | 3-Carboxy-1-hydroxypropyl-ThPP + Enzyme N6-(lipoyl)lysine + H+ <=> [Dihydrolipoyllysine-residue succinyltransferase] S-succinyldihydrolipoyllysine + Thiamine diphosphate | cytoplasm | 1.2.4.2 | GA0070618_3124 | -
Citrate lyase | Citrate => Acetate + Oxaloacetate | cytoplasm | 4.1.3.6 | GA0070618_5365 | -
ribose-5-phosphate isomerase | alpha-D-Ribose 5-phosphate <=> D-Ribulose 5-phosphate | cytoplasm | 5.3.1.6 | GA0070618_3383 or GA0070618_33834 | -
Acetoacetyl-CoA:acetate CoA-transferase | Acetoacetate + ATP + CoA => Acetoacetyl-CoA + AMP + Diphosphate | cytoplasm | 6.2.1.16 | GA0070618_1007 | -
3-hydroxybutyryl-CoA dehydrogenase;acetoacetyl-CoA reductase | Acetoacetyl-CoA + H+ + NADPH <=> (R)-3-Hydroxybutanoyl-CoA + NADP+ | cytoplasm | 1.1.1.36 | GA0070618_3171 or GA0070618_4136 or GA0070618_5057 | -
3-hydroxybutyryl-CoA epimerase | (S)-3-Hydroxybutanoyl-CoA <=> (R)-3-Hydroxybutanoyl-CoA | cytoplasm | 5.1.2.3 | GA0070618_5396 | -
3-hydroxybutyryl-CoA dehydrogenase | (S)-3-Hydroxybutanoyl-CoA + NADP+ <=> Acetoacetyl-CoA + H+ + NADPH | cytoplasm | 1.1.1.157 | GA0070618_3243 or GA0070618_3253 or GA0070618_5724 | -
alpha-amylase | 1,4-alpha-D-glucan => Maltohexaose | extracellular | - | GA0070618_4122 | -
Maltodextrin glucosidase (maltohexaose) | H2O + Maltohexaose => D-Glucose + Maltopentaose | extracellular | - | GA0070618_3616 or GA0070618_5505 | -
Maltodextrin glucosidase (maltopentaose) | H2O + Maltopentaose => D-Glucose + Maltotetraose | extracellular | - | GA0070618_3616 or GA0070618_5505 | -
Maltodextrin glucosidase (maltotetraose) | H2O + Maltotetraose => D-Glucose + Maltotriose | extracellular | - | GA0070618_3616 or GA0070618_5505 | -
Maltodextrin glucosidase (maltotriose) | H2O + Maltotriose => D-Glucose + Maltose | extracellular | 3.2.1.20 | GA0070618_3616 or GA0070618_5505 | -
acetoin dehydrogenase | ACETOIN + CoA + NAD+ => Acetaldehyde + Acetyl-CoA + H+ + NADH | cytoplasm | 2.3.1.190 | GA0070618_3770 | -
N-acetylmuramate 6-phosphate hydrolase | N-acetylmuramate 6-phosphate + H2O <=> N-Acetyl-D-glucosamine 6-phosphate + D-Lactate | cytoplasm | 4.2.1.126 | GA0070618_3310 | -
D-lactate dehydrogenase (cytochrome) | 2 Ferricytochrome c + D-Lactate => 2 Ferrocytochrome c + 2 H+ + Pyruvate | cytoplasm | 1.1.2.4 | GA0070618_4671 | -
Trans-aconitate methyltransferase | trans-Aconitate + S-Adenosyl-L-methionine => E-3-carboxy-2-pentenedioate 6-methyl ester + S-Adenosyl-L-homocysteine | cytoplasm | 2.1.1.144 | GA0070618_6517 | -
acryloyl-CoA reductase | H+ + NADH + Acryloyl-CoA => NAD+ + Propanoyl-CoA | cytoplasm | 1.3.1.95 | GA0070618_2171 | -
acetyl-CoA synthase (propionate) | ATP + CoA + Propionate (n-C3:0) <=> AMP + Propanoyl-CoA + Diphosphate | cytoplasm | 6.2.1.1 | GA0070618_1593 | -
propionyl-CoA carboxylase | ATP + Bicarbonate + Propanoyl-CoA => ADP + H+ + (S)-Methylmalonyl-CoA + Phosphate | cytoplasm | 6.4.1.3 | ((GA0070618_1154 or GA0070618_1939 or GA0070618_2425 or GA0070618_4799) and (GA0070618_1139 or GA0070618_1935)) or ((GA0070618_1154 or GA0070618_1939 or GA0070618_2425 or GA0070618_4799) and (GA0070618_1139 or GA0070618_1935)) or (GA0070618_2426 and (GA0070618_1154 or GA0070618_1939 or GA0070618_2425)) or (GA0070618_2426 and (GA0070618_1154 or GA0070618_1939 or GA0070618_2425)) | -
Phosphate acetyltransferase | Phosphate + Propanoyl-CoA <=> CoA + Propanoyl phosphate | cytoplasm | 2.3.1.8 | GA0070618_3120 | -
Propionate kinase | ADP + Propanoyl phosphate => ATP + Propionate (n-C3:0) | cytoplasm | 2.7.2.1 | GA0070618_3119 | -
acetyl-CoA synthetase | ATP + Propionate (n-C3:0) => Diphosphate + Propinol adenylate | cytoplasm | 6.2.1.1 | GA0070618_1593 | -
acetyl-CoA synthetase | CoA + Propinol adenylate => AMP + Propanoyl-CoA | cytoplasm | 6.2.1.1 | GA0070618_1593 | -
3,6-anhydro-L-galactose dehydrogenase | 3,6-anhydro-L-galactofuranose + Hydrogen-acceptor + H2O => 3,6-anhydro-L-galactonate + Hydrogen-donor + 2 H+ | cytoplasm | 1.2.1.92 | GA0070618_4654 | -
3,6-anhydro-L-galactonate cycloisomerase | 3,6-anhydro-L-galactonate => 2-dehydro-3-deoxy-L-galactonate | cytoplasm | 5.5.1.25 | GA0070618_3883 | -
catalase | Ethanol + Hydrogen peroxide => Acetaldehyde + 2 H2O | cytoplasm | 1.11.1.6 | GA0070618_2122 or GA0070618_4663 | -
L-arabinolactonase | L-arabinono-1,4-lactone + H2O => L-arabinonate + H+ | cytoplasm | 3.1.1.15 | GA0070618_5627 | -
L-arabinonate dehydratase;L-arabonate dehydratase | L-arabinonate => 2-dehydro-3-deoxy-L-arabinonate + H2O | cytoplasm | 4.2.1.25 | GA0070618_5613 | -
L-arabinose isomerase | L-Arabinose <=> L-Ribulose | cytoplasm | 5.3.1.4 | - | -
L-ribulokinase (L-ribulose) | ATP + L-Ribulose => ADP + H+ + L-Ribulose 5-phosphate | cytoplasm | 2.7.1.16 | - | -
beta-D-Fructose 1,6-bisphosphate 1-phosphohydrolase | beta-D-Fructose 1,6-bisphosphate + H2O => beta-D-Fructose 6-phosphate + Phosphate | cytoplasm | 3.1.3.11 | GA0070618_1115 | -
b-glucosidase (cellobiose) | Cellobiose + H2O => 2 D-Glucose | cytoplasm | 3.2.1.21 | GA0070618_0303 or GA0070618_2672 or GA0070618_3674 or GA0070618_4226 or GA0070618_5857 or GA0070618_5946 | -
glucose 1-dehydrogenase | D-Glucose + NAD+ => D-Glucono-1,5-lactone + H+ + NADH | cytoplasm | 1.1.1.47 | GA0070618_5190 | -
a-galactosidase (melibiose) | H2O + Melibiose <=> D-Galactose + D-Glucose | cytoplasm | 3.2.1.22 | GA0070618_4619 | -
epimelibiose galactohydrolase | Epimelibiose + H2O <=> D-Galactose + D-Mannose | cytoplasm | 3.2.1.22 | GA0070618_4619 | -
1-alpha-D-Galactosyl-myo-inositol galactohydrolase | 1-alpha-D-Galactosyl-myo-inositol + H2O <=> D-Galactose + myo-Inositol | cytoplasm | 3.2.1.22 | GA0070618_4619 | -
galactosylglycerol galactohydrolase | Galactosylglycerol + H2O <=> D-Galactose + Glycerol | cytoplasm | 3.2.1.22 | GA0070618_4619 | -
b-galactosidase | H2O + Lactose <=> D-Galactose + D-Glucose | cytoplasm | 3.2.1.23 | GA0070618_4554 or GA0070618_5851 | -
melibiitol galactohydrolase | H2O + Melibiitol <=> D-Galactose + D-Sorbitol | cytoplasm | 3.2.1.22 | GA0070618_4619 | -
raffinose galactohydrolase | H2O + Raffinose <=> D-Galactose + Sucrose | cytoplasm | 3.2.1.22 | GA0070618_4619 | -
Alpha-galactosidase | H2O + Stachyose <=> D-Galactose + Raffinose | cytoplasm | 3.2.1.22 | GA0070618_4619 | -
sucrose hydrolyzing enzyme | H2O + Sucrose => D-Fructose + D-Glucose | cytoplasm | 3.2.1.20 | GA0070618_5507 or GA0070618_1214 or GA0070618_3295 or GA0070618_5979 | -
hexokinase (D-fructose:ATP) | ATP + D-Fructose => ADP + D-Fructose 6-phosphate + H+ | cytoplasm | 2.7.1.4 | GA0070618_5504 | -
D-fructose 1-phosphotransferase | ATP + D-Fructose => ADP + D-Fructose 1-phosphate + H+ | cytoplasm | 2.7.1.3 | - | -
fructose-1-phosphate kinase | ATP + D-Fructose 1-phosphate => ADP + D-Fructose 1,6-bisphosphate + H+ | cytoplasm | 2.7.1.56 | - | -
xylose isomerase | D-Glucose <=> D-Fructose | cytoplasm | 5.3.1.5 | GA0070618_3291 | -
glucokinase (D-glucose:ATP) | ATP + D-Glucose => ADP + D-Glucose 6-phosphate + H+ | cytoplasm | 2.7.1.2 | GA0070618_3822 or (GA0070618_0584 and ppgK) or GA0070618_2569 | -
glucose 6-phosphate dehydrogenase | D-Glucose 6-phosphate + NADP+ <=> 6-phospho-D-glucono-1,5-lactone + H+ + NADPH | cytoplasm | 1.1.1.49 | GA0070618_4059 | -
beta-D-glucose-6-phosphate:NADP+ 1-oxoreductase | beta-D-glucose-6-phosphate + NADP+ <=> 6-phospho-D-glucono-1,5-lactone + H+ + NADPH | cytoplasm | 1.1.1.49 | GA0070618_4059 | -
beta-D-glucose-6-phosphate:NAD+ 1-oxidoreductase | beta-D-glucose-6-phosphate + NAD+ <=> 6-phospho-D-glucono-1,5-lactone + H+ + NADH | cytoplasm | 1.1.1.363 | GA0070618_4059 | -
6-phosphogluconolactonase | 6-phospho-D-glucono-1,5-lactone + H2O => 6-Phospho-D-gluconate + H+ | cytoplasm | 3.1.1.31 | GA0070618_4057 | -
myo-Inositol-1-phosphate synthase | D-Glucose 6-phosphate => 1D-myo-Inositol 1-phosphate | cytoplasm | 5.5.1.4 | GA0070618_1998 | -
myo-inositol 1-phosphatase | H2O + 1D-myo-Inositol 1-phosphate => myo-Inositol + Phosphate | cytoplasm | 3.1.3.25 | GA0070618_1269 | -
inositol 2-dehydrogenase | myo-Inositol + NAD+ <=> 2-Inosose + H+ + NADH | cytoplasm | 1.1.1.18 | GA0070618_0052 or GA0070618_1998 or GA0070618_5745 | -
inosose 2,3-dehydratase | 2-Inosose <=> H2O + 3,5/4-trihydroxycyclohexa-1,2-dione | cytoplasm | 4.2.1.44 | GA0070618_3291 | -
3D-(3,5/4)-trihydroxycyclohexane-1,2-dione hydrolase | H2O + 3,5/4-trihydroxycyclohexa-1,2-dione <=> 5-Deoxy glucuronic acid + H+ | cytoplasm | 3.7.1.22 | GA0070618_0618 | -
5-Deoxy glucuronate isomerase | 5-Deoxy glucuronic acid <=> 2-Deoxy-5-keto-D-gluconic acid | cytoplasm | 5.3.1.30 | GA0070618_2067 | -
myo-Inositol-1-phosphate synthase | D-Glucose 6-phosphate => 1L-myo-Inositol 1-phosphate | cytoplasm | 5.5.1.4 | GA0070618_1998 | -
myo-inositol-3-phosphate monophosphatase;inositol monopohsphatase;inositol-1(or 4)-monophosphatase;myo-inositol 3-phosphate monophosphatase;inositol monophosphatase | H2O + 1L-myo-Inositol 1-phosphate => myo-Inositol + Phosphate | cytoplasm | 3.1.3.25 | GA0070618_1197 or GA0070618_1269 | -
phosphoglucomutase | D-Glucose 1-phosphate <=> D-Glucose 6-phosphate | cytoplasm | 5.4.2.2 | GA0070618_0086 | -
alpha,alpha-trehalose-phosphate synthase (UDP-forming) | D-Glucose 6-phosphate + UDPglucose <=> H+ + alpha,alpha'-Trehalose 6-phosphate + UDP | cytoplasm | 2.4.1.15 | GA0070618_3363 | -
trehalose-6-phosphate hydrolase | H2O + alpha,alpha'-Trehalose 6-phosphate => D-Glucose 6-phosphate + D-Glucose | cytoplasm | 3.2.1.93 | GA0070618_1214 or GA0070618_3295 or GA0070618_5979 | -
maltose phosphorylase | Maltose + Phosphate <=> beta-D-glucopyranose1-phosphate + D-Glucose | cytoplasm | 2.4.1.8 | - | -
trehalose-6-phosphate phosphorylase | Phosphate + alpha,alpha'-Trehalose 6-phosphate <=> beta-D-glucopyranose1-phosphate + beta-D-glucose-6-phosphate | cytoplasm | 2.4.1.216 | GA0070618_3826 | -
trehalose phosphorylase | Phosphate + Trehalose <=> beta-D-glucopyranose1-phosphate + D-Glucose | cytoplasm | 2.4.1.64 | GA0070618_1471 or GA0070618_1729 | -
trehalose-phosphatase | H2O + alpha,alpha'-Trehalose 6-phosphate => Phosphate + Trehalose | cytoplasm | 3.1.3.12 | GA0070618_1127 | -
maltose trehalose isomerase | Trehalose <=> Maltose | cytoplasm | 5.4.99.16 | GA0070618_3170 | -
Amylomaltase (maltotetraose) | Maltose + Maltotetraose => D-Glucose + Maltopentaose | cytoplasm | 2.4.1.25 | GA0070618_4204 | -
Amylomaltase (maltopentaose) | Maltose + Maltopentaose => D-Glucose + Maltohexaose | cytoplasm | 2.4.1.25 | GA0070618_4204 | -
Amylomaltase (maltohexaose) | Maltose + Maltohexaose => D-Glucose + Maltoheptaose | cytoplasm | 2.4.1.25 | GA0070618_4204 | -
Maltodextrin glucosidase (maltoheptaose) | H2O + Maltoheptaose => D-Glucose + Maltohexaose | cytoplasm | 3.2.1.20 | GA0070618_1214 or GA0070618_3295 or GA0070618_5979 | -
Maltodextrin glucosidase (maltohexaose) | H2O + Maltohexaose => D-Glucose + Maltopentaose | cytoplasm | 3.2.1.20 | GA0070618_1214 or GA0070618_3295 or GA0070618_5979 | -
Maltodextrin glucosidase (maltopentaose) | H2O + Maltopentaose => D-Glucose + Maltotetraose | cytoplasm | 3.2.1.20, 3.2.1.74 | GA0070618_1214 or GA0070618_3295 or GA0070618_5979 | -
Maltodextrin glucosidase (maltotetraose) | H2O + Maltotetraose => D-Glucose + Maltotriose | cytoplasm | - | GA0070618_1214 or GA0070618_3295 or GA0070618_5979 | -
Maltodextrin glucosidase (maltotriose) | H2O + Maltotriose => D-Glucose + Maltose | cytoplasm | 3.2.1.20 | GA0070618_1214 or GA0070618_3295 or GA0070618_5979 | -
alpha-glucosidase | H2O + Maltose => 2 D-Glucose | cytoplasm | 3.2.1.20 | GA0070618_1214 or GA0070618_3295 or GA0070618_5979 | -
Maltodextrin phosphorylase (maltopentaose) | Maltopentaose + Phosphate <=> D-Glucose 1-phosphate + Maltotetraose | cytoplasm | 2.4.1.1 | glgP | -
UTP-glucose-1-phosphate uridylyltransferase (irreversible) | D-Glucose 1-phosphate + H+ + UTP <=> Diphosphate + UDPglucose | cytoplasm | 2.7.7.9 | GA0070618_1275 | -
beta-D-glucoronate-(1,2)-alpha-D-mannosyl-(1,3)-beta-D-glucosyl-(1,4)-alpha-D-glucosyl-diphosphoundecaprenol glucosyltransferase | beta-D-GlcA-(1rarr2)-alpha-D-Man-(1rarr3)-beta-D-Glc-(1rarr4)-alpha-D-Glc-1-diphospho-ditrans,octacis-undecaprenol + UDPglucose => alpha-D-glucosyl-(1,2)-beta-D-glucuronate-(1,2)-alpha-D-mannosyl-(1,3)-beta-D-glucosyl-(1,4)-alpha-D-glucosyl-diphosphoundecaprenol + H+ + UDP | cytoplasm | - | GA0070618_3814 | -
UDPglucose 4-epimerase | UDPglucose <=> UDPgalactose | cytoplasm | 5.1.3.2 | GA0070618_1224 or GA0070618_2699 or GA0070618_4537 | -
UTP--hexose-1-phosphate uridylyltransferase | alpha-D-Galactose 1-phosphate + H+ + UTP <=> Diphosphate + UDPgalactose | cytoplasm | 2.7.7.64 | GA0070618_2975 | -
UDPglucose--hexose-1-phosphate uridylyltransferase | alpha-D-Galactose 1-phosphate + UDPglucose <=> D-Glucose 1-phosphate + UDPgalactose | cytoplasm | 2.7.7.12 | GA0070618_2975 | -
glucose-1-phosphate adenylyltransferase | ATP + D-Glucose 1-phosphate + H+ => ADPglucose + Diphosphate | cytoplasm | 2.7.7.27 | GA0070618_0087 | -
glycogen synthase (ADPGlc) | ADPglucose => ADP + Glycogen + H+ | cytoplasm | 2.4.1.21 | GA0070618_0088 | -
1,4-alpha-glucan branching enzyme (glycogen -> bglycogen) | Glycogen => branching glycogen | cytoplasm | 2.4.1.18 | GA0070618_0099 or GA0070618_0252 or GA0070618_0026 or GA0070618_4986 or GA0070618_5067 or GA0070618_5917 | -
glycogen phosphorylase | branching glycogen + Phosphate => D-Glucose 1-phosphate | cytoplasm | 2.4.1.1 | glgP | -
Maltodextrin phosphorylase (maltohexaose) | Maltohexaose + Phosphate <=> D-Glucose 1-phosphate + Maltopentaose | cytoplasm | 2.4.1.1 | glgP | -
Maltodextrin phosphorylase (maltoheptaose) | Maltoheptaose + Phosphate <=> D-Glucose 1-phosphate + Maltohexaose | cytoplasm | 2.4.1.1 | - | -
glycogen debranching enzyme (bglycogen -> glycogen) | branching glycogen => Glycogen | cytoplasm | 2.4.1.18 | GA0070618_6173 | -
glycogen phosphorylase | Glycogen + Phosphate => D-Glucose 1-phosphate | cytoplasm | 2.4.1.1 | glgP | -
UDPglucose 6-dehydrogenase | H2O + 2 NAD+ + UDPglucose <=> 3 H+ + 2 NADH + UDP-D-glucuronate | cytoplasm | 1.1.1.22 | GA0070618_1019 | -
UDP-glucuronate dehydrogenase | NAD+ + UDP-D-glucuronate => CO2 + NADH + UDP-beta-L-threo-pentapyranos-4-ulose | cytoplasm | 1.1.1.305 | GA0070618_5331 | -
D-sorbitol oxidase | O2 + D-Sorbitol => D-Fructose + Hydrogen peroxide | cytoplasm | - | GA0070618_3610 | -
catalase | 2 Hydrogen peroxide => 2 H2O + O2 | cytoplasm | 1.11.1.6 | GA0070618_2122 or GA0070618_4663 | -
diacetylchitobiose hydrolase | chitobiose + H2O => 2 N-Acetyl-D-glucosamine | cytoplasm | 3.2.1.52 | GA0070618_0675 or GA0070618_3517 or GA0070618_3647 or GA0070618_4454 or GA0070618_6529 | -
dTDP-3,4-diketo-2,6-dideoxy-D-glucose 3-ketoreductase;dTDP-2,6-dideoxy-D-glycero-hex-2-enos-4-ulose 3-ketoreductase;dTDP-3,4-didehydro-2,6-dideoxy-alpha-D-glucose reductase | dTDP-3,4-didehydro-2,6-dideoxy-alpha-D-glucose + H+ + NADPH => dTDP-4-dehydro-2,6-dideoxy-alpha-D-threo-hexopyranose + NADP+ | cytoplasm | 1.1.1.384 | GA0070618_2621 | -
2,5-dioxopentanoate:NADP+ 5-oxidoreductase | 2,5-Dioxopentanoate + H2O + NADP+ => 2-Oxoglutarate + 2 H+ + NADPH | cytoplasm | 1.2.1.3 | GA0070618_0962 or GA0070618_0984 or GA0070618_1176 or GA0070618_5054 or GA0070618_5278 or GA0070618_5736 | -
D(-)-tartrate dehydratase | D-tartrate => H2O + Oxaloacetate | cytoplasm | 4.2.1.81 | GA0070618_2517 | -
UDP-glucose 4-epimerase | dTDPglucose <=> dTDP-galactose + H+ | cytoplasm | 5.1.3.2 | GA0070618_1224 or GA0070618_2699 or GA0070618_4537 | -
(2R)-ethylmalonyl-CoA CoA-carbonylmutase | (2R)-ethylmalonyl-CoA <=> (2S)-methylsuccinyl-CoA | cytoplasm | 5.4.99.63 | GA0070618_1170 | -
enzyme N6-(dihydrolipoyl)lysine:NAD+ oxidoreductase | Enzyme N6-(dihydrolipoyl)lysine + NAD+ <=> Enzyme N6-(lipoyl)lysine + NADH | cytoplasm | 1.8.1.4 | GA0070618_1163 or GA0070618_3770 | -
formate dehydrogenase | Formate + NAD+ <=> CO2 + NADH | cytoplasm | 1.17.1.9 | - | -
galactonate dehydratase | D-Galactonate => 2-Dehydro-3-deoxy-D-galactonate + H2O | cytoplasm | 4.2.1.6 | GA0070618_3886 or GA0070618_5613 | -
2-dehydro-3-deoxygalactonokinase | 2-Dehydro-3-deoxy-D-galactonate + ATP => 2-dehydro-3-deoxy-D-galactonate6-phosphate + ADP + H+ | cytoplasm | 2.7.1.178, 2.7.1.58 | GA0070618_6003 | -
ATP:alpha-D-galactose 1-phosphotransferase | ATP + alpha-D-Galactose => ADP + alpha-D-Galactose 1-phosphate + H+ | cytoplasm | 2.7.1.6 | GA0070618_1225 | -
L-gulono-gamma-lactone oxidase;gulonolactone (L-) oxidase | L-gulono-1,4-lactone + O2 => Hydrogen peroxide + L-xylo-hex-3-ulono-1,4-lactone | cytoplasm | - | GA0070618_1561 | -
RXN-8784 | L-xylo-hex-3-ulono-1,4-lactone => L-ascorbate + H+ | cytoplasm | - | GA0070618_1561 | -
gluconolactonase | L-gulono-1,4-lactone + H2O => L-gulonate + H+ | cytoplasm | 3.1.1.17 | GA0070618_5627 | -
glucokinase-bglc | ATP + beta-D-glucose => ADP + beta-D-glucose-6-phosphate + H+ | cytoplasm | 2.7.1.2 | GA0070618_2569 or GA0070618_3822 | -
glycerate kinase | ATP + (R)-Glycerate => D-Glycerate 2-phosphate + ADP + H+ | cytoplasm | 2.7.1.165 | GA0070618_3790 | -
phosphoglycerate mutase | D-Glycerate 2-phosphate <=> 3-Phospho-D-glycerate | cytoplasm | 5.4.2.11, 5.4.2.12 | GA0070618_2684 or gpmI | -
S-lactoylglutathione hydrolase;hydroxyacylglutathione hydrolase;glyoxalase II (cytoplasmic) | H2O + (R)-S-lactoylglutathione => Reduced glutathione + H+ + D-Lactate | cytoplasm | 3.1.2.6 | GA0070618_6471 | -
GDP-mannose 4,6-dehydratase | GDP-D-mannose => GDP-4-dehydro-6-deoxy-D-mannose + H2O | cytoplasm | 4.2.1.47 | GA0070618_1224 | -
L-gulono-1,4-lactone dehydrogenase | 2 Ferricytochrome c + L-gulono-1,4-lactone => L-ascorbate + 2 Ferrocytochrome c + 3 H+ | cytoplasm | - | GA0070618_1561 | -
enoyl-CoA hydratase | H2O + Acryloyl-CoA <=> 3-Hydroxypropanoyl coenzymeA | cytoplasm | 4.2.1.17 | GA0070618_3471 or GA0070618_5396 | -
L-idonate 5-dehydrogenase | 5-Dehydro-D-gluconate + H+ + NADH <=> L-Idonate + NAD+ | cytoplasm | 1.1.1.264 | - | -
L-idonate 5-dehydrogenase (NADP) | 5-Dehydro-D-gluconate + H+ + NADPH <=> L-Idonate + NADP+ | cytoplasm | 1.1.1.264 | - | -
Lyxose isomerase | L-Lyxose <=> L-Xylulose | cytoplasm | 5.3.1.- | GA0070618_4557 | -
ATP:L-xylulose 1-phosphotransferase | ATP + L-Xylulose => ADP + L-xylulose1-phosphate | cytoplasm | 2.7.1.5 | GA0070618_4555 | -
methyl acetate hydrolase | H2O + methylacetate => Acetate + H+ + Methanol | cytoplasm | - | GA0070618_0817 | -
Peroxidase (multiple substrates) | Hydrogen peroxide + Methanol => Formaldehyde + 2 H2O | cytoplasm | 1.11.1.21 | GA0070618_4663 | -
Maltodextrin glucosidase (maltoheptaose) | H2O + Maltoheptaose => D-Glucose + Maltohexaose | extracellular | - | GA0070618_3616 or GA0070618_5505 | -
methylmalonate-semialdehyde dehydrogenase (methymalonate semialdehyde, non-decarboxylating) | CoA + (S)-Methylmalonate semialdehyde + NAD+ <=> H+ + (R)-Methylmalonyl-CoA + NADH | cytoplasm | 1.2.1.18 | GA0070618_4740 | -
methylmalonate-semialdehyde dehydrogenase (methymalonate semialdehyde) | CoA + (S)-Methylmalonate semialdehyde + NAD+ => CO2 + NADH + Propanoyl-CoA | cytoplasm | 1.2.1.27 | GA0070618_4740 | -
D-mannonate dehydratase | D-mannonate => 2-Dehydro-3-deoxy-D-gluconate + H2O | cytoplasm | 4.2.1.8 | GA0070618_3883 | -
2-dehydro-3-deoxygluconokinase | 2-Dehydro-3-deoxy-D-gluconate + ATP => 2-Dehydro-3-deoxy-D-gluconate 6-phosphate + ADP + H+ | cytoplasm | 2.7.1.45 | GA0070618_3884 or GA0070618_6003 | -
3-oxo-5,6-dehydrosuberyl-CoA thiolase | 3-oxo-5,6-dehydrosuberyl-CoA + CoA => 2,3-dehydroadipyl-CoA + Acetyl-CoA | cytoplasm | 2.3.1.223 | GA0070618_4401 and (GA0070618_2110 or GA0070618_3260 or GA0070618_0485 or GA0070618_5397) | -
propan-2-ol dehydrogenase;isopropanol dehydrogenase | propan-2-ol + NAD+ <=> Acetone + H+ + NADH | cytoplasm | - | GA0070618_0984 or GA0070618_1176 or GA0070618_0153 or GA0070618_5278 or GA0070618_5292 or GA0070618_0067 | -
Phosphofructokinase | ATP + D-Tagatose 6-phosphate => ADP + H+ + D-Tagatose 1,6-biphosphate | cytoplasm | 2.7.1.11, 2.7.1.56, 2.7.1.144 | GA0070618_3834 | -
2-phosphoglycerate phosphatase;phosphoglycolate phosphatase; | 2-phosphoglycolate + H2O => Glycolate + Phosphate | cytoplasm | 3.1.3.18 | GA0070618_1507 | -
phosphomannomutase | D-Mannose 1-phosphate <=> D-Mannose 6-phosphate | cytoplasm | 5.4.2.8 | GA0070618_0953 or GA0070618_1172 | -
phosphopentomutase | alpha-D-Ribose 1-phosphate <=> alpha-D-Ribose 5-phosphate | cytoplasm | 5.4.2.2 | GA0070618_0086 | -
phosphopentomutase 2 (deoxyribose) | 2-Deoxy-D-ribose 1-phosphate <=> 2-Deoxy-D-ribose 5-phosphate | cytoplasm | 5.4.2.7 | GA0070618_0086 | -
ribokinase | ATP + D-Ribose => ADP + H+ + alpha-D-Ribose 5-phosphate | cytoplasm | 2.7.1.15 | rbsK | -
L-rhamnose isomerase | L-Rhamnose <=> L-Rhamnulose | cytoplasm | 5.3.1.14 | GA0070618_4557 | -
rhamnulokinase | ATP + L-Rhamnulose => ADP + H+ + L-Rhamnulose 1-phosphate | cytoplasm | 2.7.1.5 | GA0070618_4555 | -
L-sorbosone dehydrogenase | Hydrogen-acceptor + L-sorbosone1,4-lactone => L-ascorbate + Hydrogen-donor + H+ | cytoplasm | - | GA0070618_4197 or GA0070618_0644 | -
(S,S)-butanediol dehydrogenase;[(S,S)-2,3-butanediol-forming]-(S)-acetoin reductase;(S)-acetoin reductase [(S,S)-2,3-butanediol forming];[(S)-acetoin forming]-(S,S)-2,3-butanediol dehydrogenase | (S,S)-2,3-butanediol + NAD+ <=> (S)-acetoin + H+ + NADH | cytoplasm | 1.1.1.76 | GA0070618_3662 | -
dTDPglucose 4,6-dehydratase | dTDPglucose => dTDP-4-dehydro-6-deoxy-D-glucose + H2O | cytoplasm | 4.2.1.46 | GA0070618_2067 or GA0070618_6089 or GA0070618_6258 | -
UDP-4-amino-4-deoxy-L-arabinose formyltransferase | 10-Formyltetrahydrofolate + UDP-4-amino-4-deoxy-beta-L-arabinopyranose => H+ + 5,6,7,8-Tetrahydrofolate + UDP-4-deoxy-4-formamido-beta-L-arabinopyranose | cytoplasm | 2.1.2.13 | GA0070618_5331 | -
Glycine Cleavage System | Glycine + NAD+ + 5,6,7,8-Tetrahydrofolate <=> CO2 + 5,10-Methylenetetrahydrofolate + NADH + Ammonium | cytoplasm | 1.4.4.2, 1.8.1.4, 2.1.2.10 | (GA0070618_5171 and GA0070618_5180 and GA0070618_3773 and GA0070618_3770) or (GA0070618_5171 and GA0070618_5180 and GA0070618_3773 and GA0070618_1163) | -
xylose isomerase | D-Xylose <=> D-Xylulose | cytoplasm | 5.3.1.5 | GA0070618_3291 | -
xylulokinase | ATP + D-Xylulose => ADP + H+ + D-Xylulose 5-phosphate | cytoplasm | 2.7.1.17 | GA0070618_3292 | -
D-xylonolactonase | H2O + D-xylonolactone => H+ + D-xylonate | cytoplasm | - | GA0070618_5627 | -
D-xylonate dehydratase | D-xylonate => 2-dehydro-3-deoxy-D-arabinonate + H2O | cytoplasm | 4.2.1.82 | GA0070618_5613 | -
xylitol oxidase | O2 + Xylitol => Hydrogen peroxide + D-Xylulose | cytoplasm | 1.1.3.41 | GA0070618_3610 | -